Lreu_LR14 (Lactobacillus_reuteri_MM41A_GEM): Amino Acid Metabolism
Organism: Limosilactobacillus reuteri
15 reactions and 13 genes.
The model file names no subsystems; reactions are grouped by the subsystem or pathway that their identifiers have in BiGG, VMH, KEGG or MetaCyc, so a group may be only a fragment of its pathway.

1. 2 hydroxy 3 methylbutanoate dehydrogenase
   3-Methyl-2-oxobutanoate + H+ + Nicotinamide adenine dinucleotide - reduced <-> 2 hydroxy 3 methyl butanoate + Nicotinamide adenine dinucleotide  (cytosol)
   Genes: DKZ31_07020

2. 2 hydroxy 3 methylpentanoate dehydrogenase
   (S)-3-Methyl-2-oxopentanoate + H+ + Nicotinamide adenine dinucleotide - reduced <-> 2 hydroxy 3 methyl pentanoate + Nicotinamide adenine dinucleotide  (cytosol)
   Genes: DKZ31_07020

3. L 2 hydroxyisocaproate dehydrogenase
   4-Methyl-2-oxopentanoate + H+ + Nicotinamide adenine dinucleotide - reduced <-> L 2 hydroxyisocaproate + Nicotinamide adenine dinucleotide  (cytosol)
   Genes: (DKZ31_07020 or (DKZ31_05995 or lp_2349_missing or lp_0350_missing)) or (DKZ31_09825 or DKZ31_02250 or DKZ31_05995)

4. acetyldiaminopimelate transaminase
   2-Oxoglutarate [cytosol] + H+ [cytosol] + N6 Acetyl LL 2 6 diaminoheptanedioate [cytosol] <-> N Acetyl L 2 amino 6 oxopimelate [default] + L-Glutamate [cytosol]
   Genes: DKZ31_09680

5. aspartate transaminase
   4-Hydroxy-L-glutamate + 2-Oxoglutarate <-> D-4-Hydroxy-2-oxoglutarate + L-Glutamate  (cytosol)
   Genes: DKZ31_04655

6. aspartate transaminase
   2-Oxoglutarate + L-Cysteine <-> L-Glutamate + Mercaptopyruvate  (cytosol)
   Genes: DKZ31_04655

7. ornithine transacetylase, EC 2.3.1.35
   N2-Acetyl-L-ornithine + L-Glutamate <-> N-Acetyl-L-glutamate + L Ornithine  (cytosol)
   Genes: LAR_RS01030_missing or DKZ31_04370

8. 2 oxobutanoyl coa phosphotransacetylation
   2-Methylbutanoyl-CoA + Phosphate -> 2 methylbutanoyl p + Coenzyme A  (cytosol)
   Genes: DKZ31_10315

9. 2 methylbutanoyl p acyl kinase
   2 methylbutanoyl p + ADP -> 2 methyl butanoic acid + ATP  (cytosol)
   Genes: LLMG_RS11480_missing or DKZ31_05180

10. 2 methylbutanoic acid transport H symport
   2 methyl butanoic acid [cytosol] + H+ [cytosol] <-> 2 methyl butanoic acid [extracellular space] + H+ [extracellular space]

11. Isovaleryl coa phosphotransacetylation
   Isovaleryl-CoA + Phosphate -> Coenzyme A + Isovaleryl phosphate  (cytosol)
   Genes: DKZ31_10315

12. Isovaleryl p acyl kinase
   ADP + Isovaleryl phosphate -> 3 methylbutanoic acid + ATP  (cytosol)
   Genes: LLMG_RS11480_missing or DKZ31_05180

13. Isobutyryl phosphotransacetylase
   Isobutyryl-CoA + Phosphate -> Coenzyme A + Isobutyryl phosphate  (cytosol)
   Genes: DKZ31_10315

14. Isobutyryl p acyl kinase
   ADP + Isobutyryl phosphate -> 2 methylpropanoic acid + ATP  (cytosol)
   Genes: LLMG_RS11480_missing or DKZ31_05180

15. 2 methylpropanoic acid transport H symport
   2 methylpropanoic acid [cytosol] + H+ [cytosol] <-> 2 methylpropanoic acid [extracellular space] + H+ [extracellular space]

Genes: DKZ31_07020, DKZ31_05995, lp_2349_missing, lp_0350_missing, DKZ31_09825, DKZ31_02250, LLMG_RS11480_missing, DKZ31_05180, DKZ31_09680, DKZ31_04655, LAR_RS01030_missing, DKZ31_04370, DKZ31_10315